Pathway: D-Amino acid metabolism - Campylobacter jejuni subsp. jejuni S3
KEGG pathway cjs00470
Organism: Campylobacter jejuni subsp. jejuni S3 (Prokaryotes > Bacteria > Campylobacterota > Campylobacter)
Genes are placed on KEGG's reference pathway by orthology. The organism may not use every step.
Class: Metabolism > Metabolism of other amino acids

Reactions:
- L-Arginine <=> D-Arginine (R00567, EC 5.1.1.10). Catalysed by amino-acid racemase: CJS3_0084.
- L-Alanine <=> D-Alanine (R00401, EC 5.1.1.1). Catalysed by alanine racemase: alr (CJS3_0946).
- D-Alanine => D-Alanyl-D-alanine. ATP + 2 D-Alanine <=> ADP + Orthophosphate + D-Alanyl-D-alanine (R01150, EC 6.3.2.4). Catalysed by D-alanine-D-alanine ligase: ddlA (CJS3_0846).
- L-Glutamine <=> D-Glutamine (R00579, EC 5.1.1.10). Catalysed by amino-acid racemase: CJS3_0084.
- D-Glutamine => D-Glutamate. D-Glutamine + H2O <=> D-Glutamate + Ammonia (R01579, EC 3.5.1.2). Catalysed by phosphoribosylformylglycinamidine synthase subunit PurQ / glutaminase: purQ (CJS3_0507).
- D-Glutamate => UDP-N-acetylmuramoyl-L-alanyl-D-glutamate. ATP + UDP-N-acetylmuramoyl-L-alanine + D-Glutamate <=> ADP + Orthophosphate + UDP-N-acetylmuramoyl-L-alanyl-D-glutamate (R02783, EC 6.3.2.9). Catalysed by UDP-N-acetylmuramoylalanine--D-glutamate ligase: murD (CJS3_0421).
- L-Glutamate <=> D-Glutamate (R00260, EC 5.1.1.3). Catalysed by glutamate racemase: murI (CJS3_1734).
- L-Serine <=> D-Serine (R00589, EC 5.1.1.10). Catalysed by amino-acid racemase: CJS3_0084.
- L-Ornithine <=> D-Ornithine (R00672, EC 5.1.1.10). Catalysed by amino-acid racemase: CJS3_0084.
- L-Cysteine <=> D-Cysteine (R00903, EC 5.1.1.10). Catalysed by amino-acid racemase: CJS3_0084.
- LL-2,6-Diaminoheptanedioate <=> meso-2,6-Diaminoheptanedioate (R02735, EC 5.1.1.7). Catalysed by diaminopimelate epimerase: dapF (CJS3_1609).
- meso-2,6-Diaminoheptanedioate => L-Lysine. meso-2,6-Diaminoheptanedioate <=> L-Lysine + CO2 (R00451, EC 4.1.1.20). Catalysed by diaminopimelate decarboxylase: lysA (CJS3_0300).
- L-Lysine <=> D-Lysine (R00460, EC 5.1.1.10). Catalysed by amino-acid racemase: CJS3_0084.
